Cardiolipin Biosynthesis CL(20:2(11Z,14Z)/20:5(5Z,8Z,11Z,14Z,17Z)/20:4(5Z,8Z,11Z,14Z)/22:5(7Z,10Z,13Z,16Z,19Z)) (SMP0337551)

Organism: Mus musculus
Category: Metabolite Pathway / Metabolic

Description
Cardiolipin (CL) is an important component of the inner mitochondrial membrane where it constitutes about 20% of the total lipid composition. It is essential for the optimal function of numerous enzymes that are involved in mitochondrial energy metabolism (Wikipedia). Cardiolipin biosynthesis occurs mainly in the mitochondria, but there also exists an alternative synthesis route for CDP-diacylglycerol that takes place in the endoplasmic reticulum. This second route may supplement this pathway. All membrane-localized enzymes are coloured dark green in the image. First, dihydroxyacetone phosphate (or glycerone phosphate) from glycolysis is used by the cytosolic enzyme glycerol-3-phosphate dehydrogenase [NAD(+)] to synthesize sn-glycerol 3-phosphate. Second, the mitochondrial outer membrane enzyme glycerol-3-phosphate acyltransferase esterifies an acyl-group to the sn-1 position of sn-glycerol 3-phosphate to form 1-acyl-sn-glycerol 3-phosphate (lysophosphatidic acid or LPA). Third, the enzyme 1-acyl-sn-glycerol-3-phosphate acyltransferase converts LPA into phosphatidic acid (PA or 1,2-diacyl-sn-glycerol 3-phosphate) by esterifying an acyl-group to the sn-2 position of the glycerol backbone. PA is then transferred to the inner mitochondrial membrane to continue cardiolipin synthesis. Fourth, magnesium-dependent phosphatidate cytidylyltransferase catalyzes the conversion of PA into CDP-diacylglycerol. Fifth, CDP-diacylglycerol--glycerol-3-phosphate 3-phosphatidyltransferase synthesizes phosphatidylglycerophosphate (PGP). Sixth, phosphatidylglycerophosphatase and protein-tyrosine phosphatase dephosphorylates PGP to form phosphatidylglycerol (PG). Last, cardiolipin synthase catalyzes the synthesis of cardiolipin by transferring a phosphatidyl group from a second CDP-diacylglycerol to PG. It requires a divalent metal cation cofactor.

References
PMID 3027100, PMID 3755721, PMID 3015943, PMID 1721057, PMID 16682971, PMID 16141072